iBB1018 (extrevaro/e-merlin): Amino Acid Metabolism
Organism: Bacillus subtilis subsp. subtilis str. 168
3 reactions and 4 genes.
The model file names no subsystems; reactions are grouped by the subsystem or pathway that their identifiers have in BiGG, VMH, KEGG or MetaCyc, so a group may be only a fragment of its pathway.

1. L-AlanineNAD+ oxidoreductase (deaminating), EC 1.4.1.1
   L-Alanine + H2O + NAD+ => H + Nicotinamide adenine dinucleotide reduced + NH3 + Pyruvate  (cytosol)
   Genes: ald

2. L-Glutamate 5-semialdehydeNAD+ oxidoreductase, EC 1.2.1.88, 1.5.1.12
   L-Glutamate5-semialdehyde + H2O + NAD+ => L-Glutamate + 2 H + Nicotinamide adenine dinucleotide reduced  (cytosol)
   Genes: rocA or putC

3. N2-Acetyl-L-ornithineL-glutamate N-acetyltransferase, EC 2.3.1.35
   N-Acetylornithine + L-Glutamate => N-Acetyl-L-glutamate + Ornithine  (cytosol)
   Genes: argJ